Organism: Saccharomyces cerevisiae
Category: Metabolite Pathway / Metabolic

Summary
The biosynthesis of cardiolipin (CL) begins in the endoplasmic reticulum. Glycerone phosphate interacts with an NADPH resulting in the release of NADP and glycerol 3-phosphate. Glycerol 3-phosphate reacts with glycerol-3-phosphate O-acyltransferase resulting in the release of 1-acyl-sn-glycerol 3-phosphate (lysophosphatidic acid or LysoPA). The resulting compound reacts with an acyl-CoA via lysophosphatidate acyltransferase, resulting in the release of a phosphatidic acid (PA or 1,2-diacyl-sn-glycerol 3-phosphate). Phosphatidic acid is transported to the mitochondrial outer membrane. Once in, it gets transported into the mitochondrial inner membrane. The phosphatidic acid reacts with cytidine triphosphate through a phosphatidate cytidyltransferase resulting in the release of a CDP-diacylglycerol (CDP-DG). The resulting compound reacts with a glycerol 3-phosphate through a CDP-diacylglycerol-glycerol-3-phosphate 3-phosphatidyltransferase resulting in the release of cytidine monophosphate and phosphatidylglycerophosphate (PGP). PGP reacts with phosphatidylglycerophosphatase GEP4 resulting in the release of phosphatidylglycerol (PG). PG reacts with a CDP-DG through a cardiolipin synthase resulting in the release of CL and cytidine monophosphate. Cardiolipin remodelling begins with the removal of an acyl chain to form 1-monolysocardiolipin (1-MLCL) via the lipase Cld1p. This is followed by the enzyme Taz1p transferring an acyl chain from a phospholipid (e.g. phosphatidylcholine) to reform cardiolipin.

Proteins
Glycerol-3-phosphate O-acyltransferase 2 (GPT2, P36148); Glycerol-3-phosphate O-acyltransferase 1 (SCT1, P32784); acyl-CoA:lyso-phospholipid acyltransferase (ALE1, Q08548); Probable 1-acyl-sn-glycerol-3-phosphate acyltransferase (SLC1, P33333); Lipase 4 (TGL4, P36165); Lysophosphatidic acid:oleoyl-CoA acyltransferase 1 (LOA1, Q06508); Lipase 5 (TGL5, Q12043); CDP-diacylglycerol--glycerol-3-phosphate 3-phosphatidyltransferase (PGS1, P25578); Phosphatidate cytidylyltransferase, mitochondrial (TAM41, P53230); Phosphatidylglycerophosphatase GEP4, mitochondrial (GEP4, P38812); Protein UPS1, mitochondrial (UPS1, Q05776); Mitochondrial distribution and morphology protein 34 (MDM34, P53083); Phosphatidate cytidylyltransferase (CDS1, P38221); Mitochondrial distribution and morphology protein 35 (MDM35, O60200); Maintenance of mitochondrial morphology protein 1 (MMM1, P41800); Mitochondrial distribution and morphology protein 10 (MDM10, P18409); Mitochondrial distribution and morphology protein 12 (MDM12, Q92328); Cardiolipin synthase (CMP-forming) (CRD1, Q07560); lipase Cldp1 (CENPK1137D_3078, N1P9W4); transacylase Taz1p (CENPK1137D_1833, N1NWI7)

Metabolites
(2E)-Hexadecenoyl-CoA; 1-MLCL(0:0/16:0/16:0/16:0); 1-palmitoylglycerol 3-phosphate; 2-MLCL(16:0/16:0/16:0/0:0); CDP-DG(12:0/15:1(11Z)); CDP-DG(16:0/25:1(11Z)); CL(12:0/15:1(11Z)/16:0/25:1(11Z)); Coenzyme A; Cytidine monophosphate; Cytidine triphosphate; Glycerol 3-phosphate; Glycerone phosphate; Hydrogen Ion; NADP; NADPH; PA(12:0/15:1(11Z)); PG(16:0/16:0); PGP(16:0/16:0); Palmityl-CoA; Phosphate; Pyrophosphate; Water

Steps
1. Hydrogen Ion + Glycerone phosphate + NADPH => NADP + Glycerol 3-phosphate
2. (2E)-Hexadecenoyl-CoA + Glycerol 3-phosphate => Coenzyme A + 1-palmitoylglycerol 3-phosphate; catalysed by Glycerol-3-phosphate O-acyltransferase (GPT2, SCT1)
3. Palmityl-CoA + 1-palmitoylglycerol 3-phosphate => Coenzyme A + PA(12:0/15:1(11Z)); catalysed by oleoyl-CoA: lysophosphatidate acyltransferase (LOA1, ALE1, TGL4, SLC1, TGL5)
4. Transport: PA(12:0/15:1(11Z)) [Mitochondrial Outer Membrane] => PA(12:0/15:1(11Z)) [Inner Membrane]; transporter: Ups1/Mdm35p heterodimer (UPS1, MDM35)
5. Transport: PA(12:0/15:1(11Z)) [Endoplasmic Reticulum] => PA(12:0/15:1(11Z)) [Mitochondrial Outer Membrane]; transporter: ERMES COMPLEX (MMM1, MDM12, MDM10, MDM34)
6. Cytidine triphosphate + Hydrogen Ion + PA(12:0/15:1(11Z)) => CDP-DG(12:0/15:1(11Z)) + Pyrophosphate; catalysed by Phosphatidate cytidylyltransferase (CDS1, TAM41); EC 2.7.7.41
7. CDP-DG(12:0/15:1(11Z)) + Glycerol 3-phosphate => Cytidine monophosphate + PGP(16:0/16:0) + Hydrogen Ion; catalysed by CDP-diacylglycerol--glycerol-3-phosphate 3-phosphatidyltransferase (PGS1); EC 2.7.8.5
8. Water + PGP(16:0/16:0) => PG(16:0/16:0) + Phosphate; catalysed by Phosphatidylglycerophosphatase GEP4, mitochondrial (GEP4); EC 3.1.3.27
9. PG(16:0/16:0) + CDP-DG(16:0/25:1(11Z)) => Cytidine monophosphate + CL(12:0/15:1(11Z)/16:0/25:1(11Z)) + Hydrogen Ion; catalysed by Cardiolipin synthase (CMP-forming) (CRD1); EC 2.7.8.41
10. CL(12:0/15:1(11Z)/16:0/25:1(11Z)) => CL(12:0/15:1(11Z)/16:0/25:1(11Z)) (the change is not specified)
11. CL(12:0/15:1(11Z)/16:0/25:1(11Z)) => 1-MLCL(0:0/16:0/16:0/16:0); catalysed by lipase Cldp1 (CENPK1137D_3078)
12. 1-MLCL(0:0/16:0/16:0/16:0) => 2-MLCL(16:0/16:0/16:0/0:0)
13. 2-MLCL(16:0/16:0/16:0/0:0) => 2-MLCL(16:0/16:0/16:0/0:0) (the change is not specified)
14. 2-MLCL(16:0/16:0/16:0/0:0) => CL(12:0/15:1(11Z)/16:0/25:1(11Z)); catalysed by transacylase Taz1p (CENPK1137D_1833)

References
PMID 8196651, PMID 7961476, PMID 15210723, PMID 7476212, PMID 8789261, PMID 9169874, PMID 11544256, PMID 8196765, PMID 24374639, PMID 7608137, PMID 1332308, PMID 8972579, PMID 8203164

Pathway: Cardiolipin Biosynthesis CL(12:0/15:1(11Z)/16:0/25:1(11Z)) (SMP0006175, PW006973)